SRR9222102.asm1 (Gibbons-Lab/2021_microbiome_course_data): Glycolysis / Gluconeogenesis
Organism: an organism or community that the file does not name
29 reactions and 37 genes.
The model file names no subsystems; reactions are grouped by the subsystem or pathway that their identifiers have in BiGG, VMH, KEGG or MetaCyc, so a group may be only a fragment of its pathway.

1. 6-phospho-beta-glucosidase (6PHBG), EC 3.2.1.86
   H2O + Salicin 6-phosphate <=> 2-(Hydroxymethyl)phenol + D-Glucose 6-phosphate  (cytosol)
   Genes: k141_58_91
   MetaNetX MNXR95104

2. Glucose-6-phosphate phosphatase (G6PP), EC 3.1.3.58, 3.1.3.9
   D-Glucose 6-phosphate + H2O => D-Glucose + Phosphate  (cytosol)
   Genes: k141_38_8 or k141_58_47
   Rhea 16689, 16690; KEGG R00303; MetaNetX MNXR99912

3. GalMr_2
   Alpha D-glucose <=> D-Glucose  (cytosol)

4. Hexokinase (D-glucose:ATP) (HEX1), EC 2.7.1.1, 2.7.1.2
   ATP + D-Glucose => ADP + D-Glucose 6-phosphate + H+  (cytosol)
   Genes: k141_72_360
   Rhea 17825, 17826; KEGG R00299; MetaNetX MNXR100612

5. Glucose-6-phosphate isomerase (PGI), EC 5.3.1.9
   D-Glucose 6-phosphate <=> D-Fructose 6-phosphate  (cytosol)
   Genes: k141_37_24 or k141_5_75
   MetaNetX MNXR102535

6. Fructose 6-phosphate aldolase (F6PA), EC 4.1.2
   D-Fructose 6-phosphate <=> Dihydroxyacetone + Glyceraldehyde 3-phosphate  (cytosol)
   Genes: k141_51_4
   Rhea 28002, 28003; MetaNetX MNXR99075

7. Fructose-bisphosphate aldolase (FBA), EC 4.1.2.13
   D-Fructose 1,6-bisphosphate <=> Dihydroxyacetone phosphate + Glyceraldehyde 3-phosphate  (cytosol)
   Genes: k141_3_7 or k141_51_42 or k141_52_92 or k141_52_93 or k141_60_119
   Rhea 14729, 14730; KEGG R01068; MetaNetX MNXR99459

8. Triose-phosphate isomerase (TPI), EC 5.3.1.1
   Dihydroxyacetone phosphate <=> Glyceraldehyde 3-phosphate  (cytosol)
   Genes: k141_34_33 or k141_34_34
   Rhea 18585, 18586; KEGG R01015; MetaNetX MNXR104918

9. Glyceraldehyde-3-phosphate dehydrogenase (GAPD), EC 1.2.1.12, 1.2.1.59
   Glyceraldehyde 3-phosphate + Nicotinamide adenine dinucleotide + Phosphate <=> 3-Phospho-D-glyceroyl phosphate + H+ + Nicotinamide adenine dinucleotide - reduced  (cytosol)
   Genes: k141_21_46
   Rhea 10300, 10301; KEGG R01061; MetaNetX MNXR100040

10. Glyceraldehyde-3-phosphate dehydrogenase (NAD(P)+) (phosphorylating) (GAPDi_nadp), EC 1.2.1.13, 1.2.1.59
   3-Phospho-D-glyceroyl phosphate + H+ + Nicotinamide adenine dinucleotide phosphate - reduced => Glyceraldehyde 3-phosphate + Nicotinamide adenine dinucleotide phosphate + Phosphate  (cytosol)
   Genes: k141_21_46
   Rhea 10296, 10297; KEGG R01063; MetaNetX MNXR100041

11. Phosphoglycerate kinase (PGK), EC 2.7.2.3
   3-Phospho-D-glycerate + ATP <=> 3-Phospho-D-glyceroyl phosphate + ADP  (cytosol)
   Genes: k141_34_34
   Rhea 14801, 14802; KEGG R01512; MetaNetX MNXR102538

12. Glucose 6 phosphate isomerase (G6PI3), EC 5.3.1.9
   Beta D glucose 6 phosphate <=> D-Fructose 6-phosphate  (cytosol)
   Genes: k141_37_24
   KEGG R03321; MetaNetX MNXR99910

13. Phosphofructokinase (PFK), EC 2.7.1.11
   ATP + D-Fructose 6-phosphate => ADP + D-Fructose 1,6-bisphosphate + H+  (cytosol)
   Genes: k141_37_51 or k141_72_364
   Rhea 16109, 16110; MetaNetX MNXR102507

14. Fructose-bisphosphatase (FBP), EC 3.1.3.11
   D-Fructose 1,6-bisphosphate + H2O => D-Fructose 6-phosphate + Phosphate  (cytosol)
   Genes: k141_68_44
   Rhea 11064, 11065; MetaNetX MNXR99465

15. Glucose-6-phosphateisomerase,glycosome (PGI1c)
   Alpha-D-glucose 6 phosphate <=> D-Fructose 6-phosphate  (cytosol)
   Genes: k141_37_24

16. Alcohol dehydrogenase (ethanol, NADP) (ALCD2y), EC 1.1.1.1, 1.1.1.184, 1.1.1.2, 1.1.1.21, 1.1.1.71
   Ethanol + Nicotinamide adenine dinucleotide phosphate <=> Acetaldehyde + H+ + Nicotinamide adenine dinucleotide phosphate - reduced  (cytosol)
   Genes: k141_2_20
   KEGG R00746; MetaNetX MNXR95726

17. Enolase (ENO), EC 4.2.1.11
   D-Glycerate 2-phosphate <=> H2O + Phosphoenolpyruvate  (cytosol)
   Genes: k141_21_57
   Rhea 10164, 10165; KEGG R00658; MetaNetX MNXR97932

18. Pyruvate kinase (PYK), EC 2.7.1.40
   ADP + H+ + Phosphoenolpyruvate => ATP + Pyruvate  (cytosol)
   Genes: k141_37_19 or k141_68_6 or k141_72_363
   Rhea 18157, 18158; KEGG R00200; MetaNetX MNXR103371

19. L-lactate dehydrogenase (LDH_L), EC 1.1.1.27
   L-Lactate + Nicotinamide adenine dinucleotide <=> H+ + Nicotinamide adenine dinucleotide - reduced + Pyruvate  (cytosol)
   Genes: k141_12_19 or k141_51_17
   Rhea 23444, 23445; KEGG R00703; MetaNetX MNXR101040

20. Pyruvate dehydrogenase (PDH), EC 1.2.1.51, 1.2.4.1, 1.8.1.4, 2.3.1.12
   Coenzyme A + Nicotinamide adenine dinucleotide + Pyruvate => Acetyl-CoA + CO2 + Nicotinamide adenine dinucleotide - reduced  (cytosol)
   Genes: k141_51_148 or k141_70_22
   Rhea 28042, 28043; KEGG R00209; MetaNetX MNXR102425

21. Pyruvate-ferredoxin oxidoreductase (POR_syn), EC 1.2.7.1, 1.2.7.11
   Coenzyme A + 2 Oxidized ferredoxin + Pyruvate => Acetyl-CoA + CO2 + 2 Reduced ferredoxin + H+  (cytosol)
   Genes: k141_68_32
   KEGG R01196; MetaNetX MNXR103066

22. Phosphoenolpyruvate synthase (PPS), EC 2.7.9.2
   ATP + H2O + Pyruvate => AMP + 2 H+ + Phosphoenolpyruvate + Phosphate  (cytosol)
   Genes: k141_37_20
   Rhea 11364, 11365; KEGG R00199; MetaNetX MNXR103140

23. Glucose-1-phosphatase (G1PP), EC 3.1.3.10
   D-Glucose 1-phosphate + H2O => D-Glucose + Phosphate  (cytosol)
   Genes: k141_37_56 or k141_68_44
   Rhea 19933, 19934; KEGG R00304; MetaNetX MNXR99844

24. Glucose-1-phosphate adenylyltransferase (GLGC), EC 2.7.7.27
   ATP + D-Glucose 1-phosphate + H+ => ADPglucose + Diphosphate  (cytosol)
   Genes: k141_34_46 or k141_34_47 or (k141_34_46 and k141_34_47)
   Rhea 12120, 12121; KEGG R00948; MetaNetX MNXR100243

25. Glucokinase/hexokinase (glc-A) (GLUKA_1)
   ATP + Alpha D-glucose => ADP + Alpha-D-glucose 6 phosphate + H+  (cytosol)
   Genes: k141_72_360

26. Phosphoglucomutase (PGCM), EC 5.4.2.2, 5.4.2.5
   D-Glucose 1-phosphate <=> Alpha-D-glucose 6 phosphate  (cytosol)
   Genes: k141_58_61
   Rhea 23536, 23537; KEGG R00959; MetaNetX MNXR102528

27. Phosphoglycerate mutase (PGM), EC 5.4.2.1, 5.4.2.11, 5.4.2.12
   D-Glycerate 2-phosphate <=> 3-Phospho-D-glycerate  (cytosol)
   Genes: k141_35_22 or k141_61_24
   Rhea 15901, 15902; KEGG R01518; MetaNetX MNXR102547

28. 1,4-alpha-glucan branching enzyme (glycogen -> bglycogen) (GLBRAN2), EC 2.4.1.18
   Glycogen C6H10O5 => Branching glycogen  (cytosol)
   Genes: k141_58_59
   MetaNetX MNXR100155

29. Glycogen debranching enzyme (bglycogen -> glycogen) (GLDBRAN2), EC 2.4.1.18
   Branching glycogen => Glycogen C6H10O5  (cytosol)
   Genes: k141_21_13
   MetaNetX MNXR100155